Lactobacillus rhamnosus strain 906_LRHA (Tjmoutinho/Lactobacillus): Reactions with no subsystem (part 3 of 3)
Organism: Lacticaseibacillus rhamnosus
298 reactions and 225 genes.

199. D-mannose-6-phosphate aldose-ketose-isomerase (rxn00559_c), EC 5.3.1.8
   D-mannose-6-phosphate ⇌ D-fructose-6-phosphate  (cytosol)
   Genes: 47715__SBML_DOTrSBML_DOT__peg_._2874

200. D-glucose-6-phosphate aldose-ketose-isomerase (rxn00558_c), EC 5.3.1.9
   D-glucose-6-phosphate ⇌ D-fructose-6-phosphate  (cytosol)
   Genes: 47715__SBML_DOTrSBML_DOT__peg_._1611

201. 12-methyl-tridecanoyl-ACP:malonyl-[acyl-carrier-protein] C-acyltransferase (decarboxylating) (rxn05429_c), EC 2.3.1.0
   Malonyl-acyl-carrierprotein- + 12-methyl-tridecanoyl-ACP → CO2 + ACP + 14-methyl-3-oxo-pentadecanoyl-ACP  (cytosol)
   Genes: 47715__SBML_DOTrSBML_DOT__peg_._392 and 47715__SBML_DOTrSBML_DOT__peg_._397

202. isohexadecanoyl-Diacylglycerol kinase (rxn10258_c), EC 2.7.1.107
   ATP + 1,2-Diisohexadecanoyl-sn-glycerol ⇌ ADP + 1,2-diisohexadecanoyl-sn-glycerol 3-phosphate  (cytosol)
   Genes: 47715__SBML_DOTrSBML_DOT__peg_._208

203. isohexadecanoyl-phosphatidate cytidylyltransferase (rxn10225_c), EC 2.7.7.41
   CTP + 1,2-diisohexadecanoyl-sn-glycerol 3-phosphate ⇌ PPi + H+ + CDP-1,2-diisohexadecanoylglycerol  (cytosol)
   Genes: 47715__SBML_DOTrSBML_DOT__peg_._1185

204. palmitoyl-lipoteichoic acid synthesis (n=24), unlinked, D-alanine substituted (rxn10316_c)
   24 ATP + 24 D-Alanine + Palmitoyllipoteichoic acid (n=24), linked, unsubstituted → 24 PPi + 24 AMP + 48 H+ + Palmitoyllipoteichoic acid (n=24), linked, D-alanine substituted  (cytosol)
   Genes: 47715__SBML_DOTrSBML_DOT__peg_._1687

205. isohexadecanoyl-lipoteichoic acid synthesis (n=24), unlinked, D-alanine substituted (rxn10324_c)
   24 ATP + 24 D-Alanine + Isohexadecanoyllipoteichoic acid (n=24), linked, unsubstituted → 24 PPi + 24 AMP + 48 H+ + Isohexadecanoyllipoteichoic acid (n=24), linked, D-alanine substituted  (cytosol)
   Genes: 47715__SBML_DOTrSBML_DOT__peg_._1687

206. Sepiapterin aminohydrolase (rxn02131_c), EC 3.5.4.24
   H2O + H+ + Sepiapterin ⇌ NH3 + Xanthopterin-B2  (cytosol)
   Genes: 47715__SBML_DOTrSBML_DOT__peg_._596

207. fatty-acid--CoA ligase (hexadecenoate), peroxisomal (rxn09450_c)
   ATP + CoA + hexadecenoate → PPi + AMP + Hexadecenoyl-CoA  (cytosol)
   Genes: 47715__SBML_DOTrSBML_DOT__peg_._2002

208. Maltodextrin glucosidase (dextrin) (rxn09989_c)
   5 H2O + Dextrin → 6 D-Glucose  (cytosol)
   Genes: 47715__SBML_DOTrSBML_DOT__peg_._2745 or 47715__SBML_DOTrSBML_DOT__peg_._2914 or 47715__SBML_DOTrSBML_DOT__peg_._2915

209. anteisopentadecanoyl-lipoteichoic acid synthesis (n=24), linked, glucose substituted (rxn10305_c), EC 2.4.1.52
   24 UDP-glucose + Anteisopentadecanoyllipoteichoic acid (n=24), linked, unsubstituted ⇌ 24 UDP + Anteisopentadecanoyllipoteichoic acid (n=24), linked, glucose substituted  (cytosol)
   Genes: 47715__SBML_DOTrSBML_DOT__peg_._1271 or 47715__SBML_DOTrSBML_DOT__peg_._1272 or 47715__SBML_DOTrSBML_DOT__peg_._2212 or 47715__SBML_DOTrSBML_DOT__peg_._2213 or 47715__SBML_DOTrSBML_DOT__peg_._2864 or 47715__SBML_DOTrSBML_DOT__peg_._2865

210. UDPglucosamine 4-epimerase (rxn02737_c), EC 5.1.3.16
   UDP-glucosamine ⇌ UDP-galactosamine  (cytosol)
   Genes: 47715__SBML_DOTrSBML_DOT__peg_._1354 or 47715__SBML_DOTrSBML_DOT__peg_._921

211. Arbutin 6-phosphate glucohydrolase (rxn08025_c), EC 3.2.1.86
   H2O + Arbutin-6P ⇌ D-glucose-6-phosphate + Quinol  (cytosol)
   Genes: 47715__SBML_DOTrSBML_DOT__peg_._1498 or 47715__SBML_DOTrSBML_DOT__peg_._1588 or 47715__SBML_DOTrSBML_DOT__peg_._1779 or 47715__SBML_DOTrSBML_DOT__peg_._2939 or 47715__SBML_DOTrSBML_DOT__peg_._431 or 47715__SBML_DOTrSBML_DOT__peg_._432

212. 6-phospho-beta-glucosidase (rxn09992_c)
   H2O + Salicin-6P → D-glucose-6-phosphate + Saligenin  (cytosol)
   Genes: 47715__SBML_DOTrSBML_DOT__peg_._1498 or 47715__SBML_DOTrSBML_DOT__peg_._1588 or 47715__SBML_DOTrSBML_DOT__peg_._1779 or 47715__SBML_DOTrSBML_DOT__peg_._2939 or 47715__SBML_DOTrSBML_DOT__peg_._431 or 47715__SBML_DOTrSBML_DOT__peg_._432

213. ATP:erythritol 4-phosphotransferase (rxn01754_c), EC 2.7.1.27
   ATP + Phycite ⇌ ADP + D-Erythritol 4-phosphate  (cytosol)
   Genes: 47715__SBML_DOTrSBML_DOT__peg_._399 or 47715__SBML_DOTrSBML_DOT__peg_._913

214. 3-Oxooctodecanoyl-ACP:malonyl-[acyl-carrier-protein] C-acyltransferase (decarboxylating) (rxn05460_c), EC 2.3.1.0
   hexadecanoyl-acp + Malonyl-acyl-carrierprotein- → CO2 + ACP + 3-Oxooctodecanoyl-ACP  (cytosol)
   Genes: 47715__SBML_DOTrSBML_DOT__peg_._392 and 47715__SBML_DOTrSBML_DOT__peg_._397

215. rxn04132 (rxn04132_c)
   H2O + 5-Hydroxyisourate → CO2 + H+ + (R)-Allantoin  (cytosol)

216. L-Lactate dehydrogenase (menaquinone) (rxn08793_c), EC 1.1.2.3
   L-Lactate + Menaquinone 8 → Pyruvate + Menaquinol 8  (cytosol)
   Genes: 47715__SBML_DOTrSBML_DOT__peg_._1107 or 47715__SBML_DOTrSBML_DOT__peg_._1958 or 47715__SBML_DOTrSBML_DOT__peg_._2262 or 47715__SBML_DOTrSBML_DOT__peg_._2590

217. ATP:viomycin O-phosphotransferase (rxn02576_c), EC 2.7.1.103
   ATP + Viomycin ⇌ ADP + H+ + O-Phosphoviomycin  (cytosol)
   Genes: 47715__SBML_DOTrSBML_DOT__peg_._208

218. anteisopentadecanoyl-Diacylglycerol kinase (rxn10257_c), EC 2.7.1.107
   ATP + 1,2-Dianteisopentadecanoyl-sn-glycerol ⇌ ADP + 1,2-dianteisopentadecanoyl-sn-glycerol 3-phosphate  (cytosol)
   Genes: 47715__SBML_DOTrSBML_DOT__peg_._208

219. anteisopentadecanoyl-phosphatidate cytidylyltransferase (rxn10224_c), EC 2.7.7.41
   CTP + 1,2-dianteisopentadecanoyl-sn-glycerol 3-phosphate ⇌ PPi + H+ + CDP-1,2-dianteisopentadecanoylglycerol  (cytosol)
   Genes: 47715__SBML_DOTrSBML_DOT__peg_._1185

220. anteisopentadecanoyl-lipoteichoic acid synthesis (n=24), unlinked, D-alanine substituted (rxn10323_c)
   24 ATP + 24 D-Alanine + Anteisopentadecanoyllipoteichoic acid (n=24), linked, unsubstituted → 24 PPi + 24 AMP + 47 H+ + Anteisopentadecanoyllipoteichoic acid (n=24), linked, D-alanine substituted  (cytosol)
   Genes: 47715__SBML_DOTrSBML_DOT__peg_._1687

221. ATP:protein-L-histidine N(pi)-phosphotransferase (rxn06197_c), EC 2.7.13.1
   ATP + Protein histidine ⇌ ADP + H+ + Protein N-pros-phosphohistidine  (cytosol)
   Genes: 47715__SBML_DOTrSBML_DOT__peg_._1596 or 47715__SBML_DOTrSBML_DOT__peg_._1798

222. L-Serine hydro-lyase (adding homocysteine) (rxn03380_c), EC 4.2.1.22
   L-Serine + Selenohomocysteine ⇌ H2O + Selenocystathionine  (cytosol)
   Genes: 47715__SBML_DOTrSBML_DOT__peg_._1933

223. FACOAL140(ISO) (rxn05247_c), EC 6.2.1.3
   ATP + CoA + fa1 → PPi + AMP + fa1coa  (cytosol)
   Genes: 47715__SBML_DOTrSBML_DOT__peg_._2002

224. isotetradecanoyl-lipoteichoic acid synthesis (n=24), linked, glucose substituted (rxn10303_c), EC 2.4.1.52
   24 UDP-glucose + Isotetradecanoyllipoteichoic acid (n=24), linked, unsubstituted ⇌ 24 UDP + Isotetradecanoyllipoteichoic acid (n=24), linked, glucose substituted  (cytosol)
   Genes: 47715__SBML_DOTrSBML_DOT__peg_._1271 or 47715__SBML_DOTrSBML_DOT__peg_._1272 or 47715__SBML_DOTrSBML_DOT__peg_._2212 or 47715__SBML_DOTrSBML_DOT__peg_._2213 or 47715__SBML_DOTrSBML_DOT__peg_._2864 or 47715__SBML_DOTrSBML_DOT__peg_._2865

225. rxn06750 (rxn06750_c), EC 2.4.99.8
   CMP-N-acetylneuraminate + GM2 ⇌ CMP + H+ + GD2  (cytosol)
   Genes: 47715__SBML_DOTrSBML_DOT__peg_._1051

226. PPTT (rxn03892_c), EC 2.5.1.-, 2.5.1.33
   Isopentenyldiphosphate + pendp → PPi + H+ + all-trans-Hexaprenyl diphosphate  (cytosol)
   Genes: (47715__SBML_DOTrSBML_DOT__peg_._1597 or 47715__SBML_DOTrSBML_DOT__peg_._2393) or 47715__SBML_DOTrSBML_DOT__peg_._2394

227. trans-hexaprenyltranstransferase (rxn03891_c), EC 2.5.1.-, 2.5.1.30
   Isopentenyldiphosphate + all-trans-Hexaprenyl diphosphate → PPi + H+ + all-trans-Heptaprenyl diphosphate  (cytosol)
   Genes: (47715__SBML_DOTrSBML_DOT__peg_._1597 or 47715__SBML_DOTrSBML_DOT__peg_._2393) and 47715__SBML_DOTrSBML_DOT__peg_._2394

228. rxn12008 (rxn12008_c), EC 2.5.1.-
   Isopentenyldiphosphate + all-trans-Heptaprenyl diphosphate → PPi + H+ + Farnesylfarnesylgeraniol  (cytosol)

229. [Protein]-L-serine epimerase (rxn06870_c), EC 5.1.1.16
   Protein serine ⇌ [Protein]-D-serine  (cytosol)
   Genes: 47715__SBML_DOTrSBML_DOT__peg_._1685

230. FACOAL170(ISO) (rxn05252_c), EC 6.2.1.3
   ATP + CoA + fa11 → PPi + AMP + fa11coa  (cytosol)
   Genes: 47715__SBML_DOTrSBML_DOT__peg_._2002

231. CMP-N-acetylneuraminate:alpha-N-acetylneuraminyl-2,3-beta-D-galactoside alpha-2,8-N-acetylneuraminyltransferase (rxn06728_c), EC 2.4.99.8
   CMP-N-acetylneuraminate + alpha-N-Acetylneuraminyl-2,3-beta-D-galactosyl-R ⇌ CMP + H+ + alpha-N-Acetylneuraminyl-2,8-alpha-N-acetylneuraminyl-2,3-beta-D- galactosyl-R  (cytosol)
   Genes: 47715__SBML_DOTrSBML_DOT__peg_._1051

232. S-Methyl-3-phospho-1-thio-D-glycerate phosphohydrolase (rxn03002_c), EC 3.1.3.14
   H2O + S-Methyl-3-phospho-1-thio-D-glycerate ⇌ Phosphate + H+ + S-Methyl-1-thio-D-glycerate  (cytosol)
   Genes: 47715__SBML_DOTrSBML_DOT__peg_._1537

233. isohexadecanoyl-lipoteichoic acid synthesis (n=24), linked, glucose substituted (rxn10306_c), EC 2.4.1.52
   24 UDP-glucose + Isohexadecanoyllipoteichoic acid (n=24), linked, unsubstituted ⇌ 24 UDP + Isohexadecanoyllipoteichoic acid (n=24), linked, glucose substituted  (cytosol)
   Genes: 47715__SBML_DOTrSBML_DOT__peg_._1271 or 47715__SBML_DOTrSBML_DOT__peg_._1272 or 47715__SBML_DOTrSBML_DOT__peg_._2212 or 47715__SBML_DOTrSBML_DOT__peg_._2213 or 47715__SBML_DOTrSBML_DOT__peg_._2864 or 47715__SBML_DOTrSBML_DOT__peg_._2865

234. Lysolecithin 2,3-acylmutase (rxn02391_c), EC 5.4.1.1
   3-Lysolecithin ⇌ 2-Lysolecithin  (cytosol)
   Genes: 47715__SBML_DOTrSBML_DOT__peg_._734 or 47715__SBML_DOTrSBML_DOT__peg_._893

235. FACOAL150(ISO) (rxn05249_c), EC 6.2.1.3
   ATP + CoA + fa3 → PPi + AMP + fa3coa  (cytosol)
   Genes: 47715__SBML_DOTrSBML_DOT__peg_._2002

236. Dihydrolipoamide:NAD+ oxidoreductase (rxn01241_c), EC 1.8.1.4
   NAD + Dihydrolipoamide ⇌ NADH + H+ + Lipoamide  (cytosol)
   Genes: 47715__SBML_DOTrSBML_DOT__peg_._2589

237. 2-oxoglutarate:[dihydrolipoyllysine-residue succinyltransferase]-lipoyllysine 2-oxidoreductase (decarboxylating, acceptor-succinylating) (rxn01243_c), EC 1.2.4.2
   2-Oxoglutarate + H+ + Lipoamide ⇌ CO2 + S-Succinyldihydrolipoamide  (cytosol)
   Genes: 47715__SBML_DOTrSBML_DOT__peg_._2402

238. diacylglycerol kinase (n-C12:0) (rxn08294_c), EC 2.7.1.107
   ATP + 1,2-Diacyl-sn-glycerol didodecanoyl ⇌ ADP + 1,2-didodecanoyl-sn-glycerol 3-phosphate  (cytosol)
   Genes: 47715__SBML_DOTrSBML_DOT__peg_._208

239. CDP-diacylglycerol synthetase (n-C12:0) (rxn08306_c), EC 2.7.7.41
   CTP + 1,2-didodecanoyl-sn-glycerol 3-phosphate ⇌ PPi + H+ + CDP-1,2-didodecanoylglycerol  (cytosol)
   Genes: 47715__SBML_DOTrSBML_DOT__peg_._1185

240. 6-phospho-beta-D-glucosyl-(1->4)-D-glucose 6-phosphoglucohydrolase (rxn00608_c), EC 3.2.1.86
   H2O + cellobiose 6-phoshate → D-Glucose + D-glucose-6-phosphate  (cytosol)
   Genes: (47715__SBML_DOTrSBML_DOT__peg_._1498 or 47715__SBML_DOTrSBML_DOT__peg_._1588 or 47715__SBML_DOTrSBML_DOT__peg_._1779 or 47715__SBML_DOTrSBML_DOT__peg_._2939 or 47715__SBML_DOTrSBML_DOT__peg_._431 or 47715__SBML_DOTrSBML_DOT__peg_._432) or (47715__SBML_DOTrSBML_DOT__peg_._1498 or 47715__SBML_DOTrSBML_DOT__peg_._1588 or 47715__SBML_DOTrSBML_DOT__peg_._1779 or 47715__SBML_DOTrSBML_DOT__peg_._2939 or 47715__SBML_DOTrSBML_DOT__peg_._431 or 47715__SBML_DOTrSBML_DOT__peg_._432)

241. Undecaprenyl-diphospho-N-acetylmuramoyl-(N-acetylglucosamine)- (rxn03409_c), EC 6.3.1.2
   ATP + NH3 + Undecaprenyl-diphospho-N-acetylmuramoyl--N-acetylglucosamine-L-ala-D-glu-meso-2-6-diaminopimeloyl-D-ala-D-ala → ADP + Phosphate + H+ + Undecaprenyl-diphospho-N-acetylmuramoyl-(N-acetylglucosamine)-L-alanyl-D-glutaminyl-meso-2,6-diaminopimeloyl-D-alanyl-D-alanine  (cytosol)
   Genes: 47715__SBML_DOTrSBML_DOT__peg_._1067

242. rxn03931 (rxn03931_c), EC 3.7.1.-
   H2O + DKDI → H+ + DKH  (cytosol)
   Genes: 47715__SBML_DOTrSBML_DOT__peg_._2670

243. ATP:5-dehydro-2-deoxy-D-gluconate 6-phosphotransferase (rxn03932_c)
   ATP + DKH ⇌ ADP + H+ + DKHP  (cytosol)
   Genes: 47715__SBML_DOTrSBML_DOT__peg_._2668 and 47715__SBML_DOTrSBML_DOT__peg_._2669

244. adenylate kinase (Inorganic triphosphate) (rxn10052_c)
   AMP + Triphosphate ⇌ ADP + PPi  (cytosol)
   Genes: 47715__SBML_DOTrSBML_DOT__peg_._2134

245. rxn04133 (rxn04133_c)
   H2O + 5-Hydroxyisourate → CO2 + H+ + Allantoin  (cytosol)

246. Acetamide amidohydrolase (rxn00231_c), EC 3.5.1.4
   H2O + Acetamide → NH3 + Acetate  (cytosol)
   Genes: 47715__SBML_DOTrSBML_DOT__peg_._170

247. 8-methyl-nonanoyl-ACP:malonyl-[acyl-carrier-protein] C-acyltransferase (decarboxylating) (rxn05421_c), EC 2.3.1.0
   Malonyl-acyl-carrierprotein- + 8-methyl-nonanoyl-ACP → CO2 + ACP + 10-methyl-3-oxo-undecanoyl-ACP  (cytosol)
   Genes: 47715__SBML_DOTrSBML_DOT__peg_._392 and 47715__SBML_DOTrSBML_DOT__peg_._397

248. hydrogen peroxide reductase (thioredoxin) (rxn09296_c), EC 1.11.1.-
   H2O2 + trdrd → 2 H2O + trdox  (cytosol)
   Genes: Thioredoxin or Thioredoxin

249. isotetradecanoyl-Diacylglycerol kinase (rxn10255_c), EC 2.7.1.107
   ATP + 1,2-Diisotetradecanoyl-sn-glycerol ⇌ ADP + 1,2-diisotetradecanoyl-sn-glycerol 3-phosphate  (cytosol)
   Genes: 47715__SBML_DOTrSBML_DOT__peg_._208

250. isotetradecanoyl-phosphatidate cytidylyltransferase (rxn10222_c), EC 2.7.7.41
   CTP + 1,2-diisotetradecanoyl-sn-glycerol 3-phosphate ⇌ PPi + H+ + CDP-1,2-diisotetradecanoylglycerol  (cytosol)
   Genes: 47715__SBML_DOTrSBML_DOT__peg_._1185

251. S-Alkyl-L-cysteine S-oxide alkyl-sulfenate-lyase (rxn06517_c), EC 4.4.1.4
   S-Alkyl-L-cysteine S-oxide ⇌ Dehydroalanine + Alkyl sulfenate  (cytosol)
   Genes: 47715__SBML_DOTrSBML_DOT__peg_._45

252. fatty-acid--CoA ligase (octadecenoate) (rxn09448_c)
   ATP + CoA + octadecenoate → PPi + AMP + Octadecenoyl-CoA  (cytosol)
   Genes: 47715__SBML_DOTrSBML_DOT__peg_._2002

253. diacylglycerol kinase (n-C14:0) (rxn08295_c), EC 2.7.1.107
   ATP + 1,2-Diacyl-sn-glycerol ditetradecanoyl ⇌ ADP + 1,2-ditetradecanoyl-sn-glycerol 3-phosphate  (cytosol)
   Genes: 47715__SBML_DOTrSBML_DOT__peg_._208

254. CDP-diacylglycerol synthetase (n-C14:0) (rxn08307_c), EC 2.7.7.41
   CTP + 1,2-ditetradecanoyl-sn-glycerol 3-phosphate ⇌ PPi + H+ + CDP-1,2-ditetradecanoylglycerol  (cytosol)
   Genes: 47715__SBML_DOTrSBML_DOT__peg_._1185

255. 2-dehydropantoate formaldehyde-lyase (3-methyl-2-oxobutanoate-forming) (rxn00905_c), EC 2.1.2.11, 4.1.2.12
   2-Dehydropantoate ⇌ Formaldehyde + 3-Methyl-2-oxobutanoate  (cytosol)
   Genes: 47715__SBML_DOTrSBML_DOT__peg_._562

256. formaldehyde:NAD+ oxidoreductase (mycothiol-formylating) (rxn03618_c), EC 1.2.1.-, 1.2.1.66
   NAD + Formaldehyde + Mycothiol ⇌ NADH + H+ + S-Formylmycothiol  (cytosol)
   Genes: 47715__SBML_DOTrSBML_DOT__peg_._2300

257. 10-methyl-undecanoyl-ACP:malonyl-[acyl-carrier-protein] C-acyltransferase (decarboxylating) (rxn05425_c), EC 2.3.1.0
   Malonyl-acyl-carrierprotein- + 10-methyl-undecanoyl-ACP → CO2 + ACP + 12-methyl-3-oxo-tridecanoyl-ACP  (cytosol)
   Genes: 47715__SBML_DOTrSBML_DOT__peg_._392 and 47715__SBML_DOTrSBML_DOT__peg_._397

258. diacylglycerol kinase (n-C16:1) (rxn08298_c), EC 2.7.1.107
   ATP + 1,2-Diacyl-sn-glycerol dihexadec-9-enoyl ⇌ ADP + 1,2-dihexadec-9-enoyl-sn-glycerol 3-phosphate  (cytosol)
   Genes: 47715__SBML_DOTrSBML_DOT__peg_._208

259. CDP-diacylglycerol synthetase (n-C16:1) (rxn08310_c), EC 2.7.7.41
   CTP + 1,2-dihexadec-9-enoyl-sn-glycerol 3-phosphate ⇌ PPi + H+ + CDP-1,2-dihexadec-9-enoylglycerol  (cytosol)
   Genes: 47715__SBML_DOTrSBML_DOT__peg_._1185

260. Adenosine 3',5'-bisphosphate 3'-phosphohydrolase (rxn00137_c), EC 3.1.3.7
   H2O + Adenosine 3-5-bisphosphate → Phosphate + AMP  (cytosol)

261. Lysophospholipase L1 (2-acylglycerophosphoglycerol, n-C18:0) (periplasm) (rxn08815_c), EC 3.1.1.5
   H+ + ocdca + Glycerophosphoglycerol → H2O + 1-Acyl-sn-glycero-3-phosphoglycerol octadecanoyl  (cytosol)

262. Phospholipase A2 (phosphatidylglycerol, n-C18:0) (periplasm) (rxn09163_c), EC 3.1.1.4
   H+ + ocdca + 1-Acyl-sn-glycero-3-phosphoglycerol octadecanoyl → H2O + Phosphatidylglycerol dioctadecanoyl  (cytosol)

263. stearoyl-cardiolipin synthase (rxn10336_c)
   2 Phosphatidylglycerol dioctadecanoyl → Glycerol + Stearoylcardiolipin (B. subtilis)  (cytosol)

264. stearoyl-UDP-glucosyltransferase (monoglucosyl) (rxn10282_c)
   UDP-glucose + 1,2-Diacyl-sn-glycerol dioctadecanoyl → UDP + Monoglucosyl-1,2 distearoylglycerol  (cytosol)

265. stearoyl-UDP-glucosyltransferase (diglucosyl) (rxn10273_c)
   UDP-glucose + Monoglucosyl-1,2 distearoylglycerol → UDP + Diglucosyl-1,2 distearoylglycerol  (cytosol)

266. stearoyl-lipoteichoic acid synthesis (n=24), linked, unsubstituted (rxn10291_c), EC 2.7.8.12
   24 CDPglycerol + Diglucosyl-1,2 distearoylglycerol → 24 CMP + 24 H+ + Stearoyllipoteichoic acid (n=24), linked, unsubstituted  (cytosol)

267. stearoyl-lipoteichoic acid synthesis (n=24), linked, glucose substituted (rxn10300_c), EC 2.4.1.52
   24 UDP-glucose + Stearoyllipoteichoic acid (n=24), linked, unsubstituted ⇌ 24 UDP + Stearoyllipoteichoic acid (n=24), linked, glucose substituted  (cytosol)
   Genes: 47715__SBML_DOTrSBML_DOT__peg_._1271 or 47715__SBML_DOTrSBML_DOT__peg_._1272 or 47715__SBML_DOTrSBML_DOT__peg_._2212 or 47715__SBML_DOTrSBML_DOT__peg_._2213 or 47715__SBML_DOTrSBML_DOT__peg_._2864 or 47715__SBML_DOTrSBML_DOT__peg_._2865

268. stearoyl-lipoteichoic acid synthesis (n=24), unlinked, D-alanine substituted (rxn10318_c)
   24 ATP + 24 D-Alanine + Stearoyllipoteichoic acid (n=24), linked, unsubstituted → 24 PPi + 24 AMP + 48 H+ + Stearoyllipoteichoic acid (n=24), linked, D-alanine substituted  (cytosol)
   Genes: 47715__SBML_DOTrSBML_DOT__peg_._1687

269. stearoyl-lipoteichoic acid synthesis (n=24), linked, N-acetylglucosamine substituted (rxn10309_c), EC 2.7.8.-
   24 UDP-N-acetylglucosamine + Stearoyllipoteichoic acid (n=24), linked, unsubstituted → 24 UDP + Stearoyllipoteichoic acid (n=24), linked, N-acetyl-D-glucosamine  (cytosol)

270. 2-octaprenyl-6-methoxyphenol hydroxylase (rxn12224_c)
   O2 + 2-Octaprenyl-6-methoxyphenol → H2O + 2-Octaprenyl-6-methoxy-1,4-benzoquinone  (cytosol)

271. 2-octaprenylphenol hydroxylase (rxn12225_c)
   O2 + 2 2-Octaprenylphenol → 2 2-Octaprenyl-6-hydroxyphenol  (cytosol)

272. TECA4S (rxn10197_c)
   H2O + 30 UDP-glucose + 30 UDP-N-acetyl-D-galactosamine → 30 UDP + 30 H+ + 30 UMP + tcam  (cytosol)

273. CDP-glycerol:poly(glycerophosphate) glycerophosphotransferase (rxn10192_c), EC 2.7.8.12
   45 CDPglycerol + N-Acetyl-beta-D-mannosaminyl-1,4-N-acetyl-D- glucosaminyldiphosphoundecaprenol → 45 CMP + 45 H+ + Prenol-45n teichoic acid  (cytosol)

274. Poly(glycerol-phosphate) alpha-glucosyltransferase (rxn10193_c), EC 2.4.1.52
   45 UDP-glucose + Prenol-45n teichoic acid ⇌ 45 UDP + Prenol-45n teichoic acid-glucose substituted  (cytosol)
   Genes: 47715__SBML_DOTrSBML_DOT__peg_._1271 or 47715__SBML_DOTrSBML_DOT__peg_._1272 or 47715__SBML_DOTrSBML_DOT__peg_._2212 or 47715__SBML_DOTrSBML_DOT__peg_._2213 or 47715__SBML_DOTrSBML_DOT__peg_._2864 or 47715__SBML_DOTrSBML_DOT__peg_._2865

275. D-alanine-poly(phosphoribitol) ligase (rxn10191_c), EC 6.1.1.13
   45 ATP + 45 D-Alanine + Prenol-45n teichoic acid → 45 PPi + 45 AMP + 90 H+ + Prenol-45n teichoic acid-alanine substituted  (cytosol)
   Genes: 47715__SBML_DOTrSBML_DOT__peg_._1687 and 47715__SBML_DOTrSBML_DOT__peg_._1689 and 47715__SBML_DOTrSBML_DOT__peg_._1690

276. isoheptadecanoyl-UDP-glucosyltransferase (monoglucosyl) (rxn10283_c)
   UDP-glucose + 1,2-Diisoheptadecanoyl-sn-glycerol → UDP + Monoglucosyl-1,2 diisoheptadecanoylglycerol  (cytosol)

277. isoheptadecanoyl-UDP-glucosyltransferase (diglucosyl) (rxn10274_c)
   UDP-glucose + Monoglucosyl-1,2 diisoheptadecanoylglycerol → UDP + Diglucosyl-1,2 diisoheptadecanoylglycerol  (cytosol)

278. isoheptadecanoyl-lipoteichoic acid synthesis (n=24), linked, unsubstituted (rxn10292_c), EC 2.7.8.12
   24 CDPglycerol + Diglucosyl-1,2 diisoheptadecanoylglycerol → 24 CMP + 24 H+ + Isoheptadecanoyllipoteichoic acid (n=24), linked, unsubstituted  (cytosol)

279. isoheptadecanoyl-lipoteichoic acid synthesis (n=24), linked, glucose substituted (rxn10301_c), EC 2.4.1.52
   24 UDP-glucose + Isoheptadecanoyllipoteichoic acid (n=24), linked, unsubstituted ⇌ 24 UDP + Isoheptadecanoyllipoteichoic acid (n=24), linked, glucose substituted  (cytosol)
   Genes: 47715__SBML_DOTrSBML_DOT__peg_._1271 or 47715__SBML_DOTrSBML_DOT__peg_._1272 or 47715__SBML_DOTrSBML_DOT__peg_._2212 or 47715__SBML_DOTrSBML_DOT__peg_._2213 or 47715__SBML_DOTrSBML_DOT__peg_._2864 or 47715__SBML_DOTrSBML_DOT__peg_._2865

280. isoheptadecanoyl-lipoteichoic acid synthesis (n=24), unlinked, D-alanine substituted (rxn10319_c)
   24 ATP + 24 D-Alanine + Isoheptadecanoyllipoteichoic acid (n=24), linked, unsubstituted → 24 PPi + 24 AMP + 48 H+ + Isoheptadecanoyllipoteichoic acid (n=24), linked, D-alanine substituted  (cytosol)
   Genes: 47715__SBML_DOTrSBML_DOT__peg_._1687

281. isoheptadecanoyl-lipoteichoic acid synthesis (n=24), linked, N-acetylglucosamine substituted (rxn10310_c), EC 2.7.8.-
   24 UDP-N-acetylglucosamine + Isoheptadecanoyllipoteichoic acid (n=24), linked, unsubstituted → 24 UDP + Isoheptadecanoyllipoteichoic acid (n=24), linked, N-acetyl-D-glucosamine  (cytosol)

282. anteisoheptadecanoyl-UDP-glucosyltransferase (monoglucosyl) (rxn10284_c)
   UDP-glucose + 1,2-Dianteisoheptadecanoyl-sn-glycerol → UDP + Monoglucosyl-1,2 dianteisoheptadecanoylglycerol  (cytosol)

283. anteisoheptadecanoyl-UDP-glucosyltransferase (diglucosyl) (rxn10275_c)
   UDP-glucose + Monoglucosyl-1,2 dianteisoheptadecanoylglycerol → UDP + Diglucosyl-1,2 dianteisoheptadecanoylglycerol  (cytosol)

284. anteisoheptadecanoyl-lipoteichoic acid synthesis (n=24), linked, unsubstituted (rxn10293_c), EC 2.7.8.12
   24 CDPglycerol + Diglucosyl-1,2 dianteisoheptadecanoylglycerol → 24 CMP + 24 H+ + Anteisoheptadecanoyllipoteichoic acid (n=24), linked, unsubstituted  (cytosol)

285. anteisoheptadecanoyl-lipoteichoic acid synthesis (n=24), linked, glucose substituted (rxn10302_c), EC 2.4.1.52
   24 UDP-glucose + Anteisoheptadecanoyllipoteichoic acid (n=24), linked, unsubstituted ⇌ 24 UDP + Anteisoheptadecanoyllipoteichoic acid (n=24), linked, glucose substituted  (cytosol)
   Genes: 47715__SBML_DOTrSBML_DOT__peg_._1271 or 47715__SBML_DOTrSBML_DOT__peg_._1272 or 47715__SBML_DOTrSBML_DOT__peg_._2212 or 47715__SBML_DOTrSBML_DOT__peg_._2213 or 47715__SBML_DOTrSBML_DOT__peg_._2864 or 47715__SBML_DOTrSBML_DOT__peg_._2865

286. anteisoheptadecanoyl-lipoteichoic acid synthesis (n=24), unlinked, D-alanine substituted (rxn10320_c)
   24 ATP + 24 D-Alanine + Anteisoheptadecanoyllipoteichoic acid (n=24), linked, unsubstituted → 24 PPi + 24 AMP + 48 H+ + Anteisoheptadecanoyllipoteichoic acid (n=24), linked, D-alanine substituted  (cytosol)
   Genes: 47715__SBML_DOTrSBML_DOT__peg_._1687

287. anteisoheptadecanoyl-lipoteichoic acid synthesis (n=24), linked, N-acetylglucosamine substituted (rxn10311_c), EC 2.7.8.-
   24 UDP-N-acetylglucosamine + Anteisoheptadecanoyllipoteichoic acid (n=24), linked, unsubstituted → 24 UDP + Anteisoheptadecanoyllipoteichoic acid (n=24), linked, N-acetyl-D-glucosamine  (cytosol)

288. Lysophospholipase L2 (2-acylglycerophosphoethanolamine, n-C18:0) (rxn08843_c), EC 3.1.1.5
   H+ + Glycerophosphoethanolamine + ocdca → H2O + 2-Acyl-sn-glycero-3-phosphoethanolamine (n-C18:0)  (cytosol)

289. Phospholipase A1 (phosphatidylethanolamine, n-C18:0) (periplasm) (rxn09135_c), EC 3.1.1.32
   H+ + ocdca + 2-Acyl-sn-glycero-3-phosphoethanolamine (n-C18:0) → H2O + phosphatidylethanolamine dioctadecanoyl  (cytosol)

290. L-Serine hydro-lyase (adding homocysteine) (rxn00953_c), EC 4.2.1.22
   L-Serine + Homocysteine ⇌ H2O + Cystathionine  (cytosol)
   Genes: 47715__SBML_DOTrSBML_DOT__peg_._1933 or 47715__SBML_DOTrSBML_DOT__peg_._1933

291. Cystathionine L-homocysteine-lyase (deaminating) (rxn00950_c), EC 4.4.1.8
   H2O + Cystathionine → NH3 + Pyruvate + Homocysteine  (cytosol)
   Genes: 47715__SBML_DOTrSBML_DOT__peg_._45

292. Methyltransferase (rxn11944_c), EC 2.1.1.-
   S-Adenosyl-L-methionine + Tetrahydropteroyltri-L-glutamate → S-Adenosyl-homocysteine + H+ + 5-Methyltetrahydropteroyltri-L-glutamate  (cytosol)
   Genes: 47715__SBML_DOTrSBML_DOT__peg_._1738

293. S-adenosylmethione:2-demthylmenaquinone methyltransferase (menaquinone 7) (rxn13661_c)
   S-Adenosyl-homocysteine + H+ + Menaquinone 7 → S-Adenosyl-L-methionine + 2dmmq7  (cytosol)

294. 1,4-dihydroxy-2-naphthoate octaprenyltransferase (rxn05267_c)
   NADH + CO2 + PPi + H+ + 2dmmq7 → NAD + 1-4-Dihydroxy-2-naphthoate + all-trans-Heptaprenyl diphosphate  (cytosol)

295. biotin-carboxyl-carrier-protein:carbon-dioxide ligase (ADP-forming) (rxn06672_c), EC 6.3.4.14
   ATP + H2CO3 + Holo-[carboxylase] ⇌ ADP + Phosphate + H+ + Carboxybiotin-carboxyl-carrier protein  (cytosol)
   Genes: (47715__SBML_DOTrSBML_DOT__peg_._1288 or 47715__SBML_DOTrSBML_DOT__peg_._398) and 47715__SBML_DOTrSBML_DOT__peg_._1290

296. Acetyl-CoA:carbon-dioxide ligase (ADP-forming) (rxn06673_c), EC 6.4.1.2
   Acetyl-CoA + Carboxybiotin-carboxyl-carrier protein → Malonyl-CoA + Holo-[carboxylase]  (cytosol)
   Genes: 47715__SBML_DOTrSBML_DOT__peg_._1291 and 47715__SBML_DOTrSBML_DOT__peg_._1292

297. glycogen synthase (ADPGlc) (rxn08615_c), EC 2.4.1.21
   ADPglucose + glycogen(n-1) ⇌ ADP + Glycogen  (cytosol)
   Genes: 47715__SBML_DOTrSBML_DOT__peg_._1333

298. 1,4-alpha-glucan-branching enzyme (rxn05740_c)
   Phosphate + Glycogen ⇌ Glucose-1-phosphate + glycogen(n-1)  (cytosol)
   Genes: 47715__SBML_DOTrSBML_DOT__peg_._1334